# Carbon metabolism - Pogoniulus pusillus (red-fronted tinkerbird)
KEGG pathway ppus01200
Organism: Pogoniulus pusillus (red-fronted tinkerbird) (Eukaryotes > Animals > Birds > other Telluraves)
The steps and any description are KEGG's general ones. This genome's genes are matched to them by orthology.
Only part of this genome's gene assignments is listed here.
Class: Pathway map

Glycolysis (Embden-Meyerhof pathway), glucose => pyruvate (module M00001, complete in this genome):
1. alpha-D-Glucose => alpha-D-Glucose 6-phosphate. ATP + alpha-D-Glucose <=> ADP + alpha-D-Glucose 6-phosphate (R01786, EC 2.7.1.1, 2.7.1.2). Catalysed by hexokinase: HK1 (135176227); glucokinase: GCK (135174067). Alternatively: alpha-D-Glucose + ADP <=> alpha-D-Glucose 6-phosphate + AMP (R09085, EC 2.7.1.147). Catalysed by ADP-dependent glucokinase: ADPGK (135182782).
2. alpha-D-Glucose 6-phosphate <=> D-Fructose 6-phosphate (R13199, EC 5.3.1.9). Catalysed by glucose-6-phosphate isomerase: GPI (135184291).
3. D-Fructose 6-phosphate => D-Fructose 1,6-bisphosphate. ATP + D-Fructose 6-phosphate <=> ADP + D-Fructose 1,6-bisphosphate (R00756, EC 2.7.1.11). Catalysed by 6-phosphofructokinase 1: PFKM (135173916), PFKL (135180477), PFKP (135185652).
4. D-Fructose 1,6-bisphosphate <=> Glycerone phosphate + D-Glyceraldehyde 3-phosphate (R01068, EC 4.1.2.13). Catalysed by fructose-bisphosphate aldolase, class I: 135174015, ALDOC (135187455), ALDOB (135193036).
5. Glycerone phosphate <=> D-Glyceraldehyde 3-phosphate. D-Glyceraldehyde 3-phosphate <=> Glycerone phosphate (R01015, EC 5.3.1.1). Catalysed by triosephosphate isomerase (TIM): TPI1 (135182091).
6. D-Glyceraldehyde 3-phosphate <=> 3-Phospho-D-glyceroyl phosphate. D-Glyceraldehyde 3-phosphate + Orthophosphate + NAD+ <=> 3-Phospho-D-glyceroyl phosphate + NADH + H+ (R01061, EC 1.2.1.12). Catalysed by glyceraldehyde 3-phosphate dehydrogenase (phosphorylating): GAPDH (135182106).
7. 3-Phospho-D-glyceroyl phosphate <=> 3-Phospho-D-glycerate. ATP + 3-Phospho-D-glycerate <=> ADP + 3-Phospho-D-glyceroyl phosphate (R01512, EC 2.7.2.3). Catalysed by phosphoglycerate kinase: PGK1 (135183986).
8. 3-Phospho-D-glycerate <=> 2-Phospho-D-glycerate. 2-Phospho-D-glycerate <=> 3-Phospho-D-glycerate (R01518, EC 5.4.2.11). Catalysed by 2,3-bisphosphoglycerate-dependent phosphoglycerate mutase: PGAM1 (135176016).
9. 2-Phospho-D-glycerate <=> Phosphoenolpyruvate. 2-Phospho-D-glycerate <=> Phosphoenolpyruvate + H2O (R00658, EC 4.2.1.11). Catalysed by enolase 1/2/3: ENO2 (135182087), ENO1 (135190453); enolase 4: ENO4 (135175896).
10. Phosphoenolpyruvate => Pyruvate. ATP + Pyruvate <=> ADP + Phosphoenolpyruvate (R00200, EC 2.7.1.40). Catalysed by pyruvate kinase: PKM (135182776).

Pentose phosphate pathway (Pentose phosphate cycle) (module M00004, complete in this genome):
1. beta-D-Glucose 6-phosphate => D-Glucono-1,5-lactone 6-phosphate. beta-D-Glucose 6-phosphate + NADP+ <=> D-Glucono-1,5-lactone 6-phosphate + NADPH + H+ (R02736, EC 1.1.1.363, 1.1.1.49). Catalysed by hexose-6-phosphate dehydrogenase: H6PD (135190511).
2. D-Glucono-1,5-lactone 6-phosphate => 6-Phospho-D-gluconate. D-Glucono-1,5-lactone 6-phosphate + H2O <=> 6-Phospho-D-gluconate (R02035, EC 3.1.1.31). Catalysed by hexose-6-phosphate dehydrogenase: H6PD.
3. 6-Phospho-D-gluconate => D-Ribulose 5-phosphate. 6-Phospho-D-gluconate + NADP+ <=> D-Ribulose 5-phosphate + CO2 + NADPH + H+ (R01528, EC 1.1.1.44). Catalysed by 6-phosphogluconate dehydrogenase: PGD (135190674). Alternatively: 6-Phospho-D-gluconate + NAD+ <=> D-Ribulose 5-phosphate + CO2 + NADH + H+ (R10221, EC 1.1.1.343). Catalysed by 6-phosphogluconate dehydrogenase: PGD.
4. D-Ribulose 5-phosphate <=> D-Xylulose 5-phosphate (R01529, EC 5.1.3.1). Catalysed by ribulose-phosphate 3-epimerase: RPE (135186278).
5. From the product of step 3: D-Ribulose 5-phosphate <=> D-Ribose 5-phosphate. D-Ribose 5-phosphate <=> D-Ribulose 5-phosphate (R01056, EC 5.3.1.6). Catalysed by ribose 5-phosphate isomerase A: RPIA (135179639).
6. D-Ribose 5-phosphate + D-Xylulose 5-phosphate <=> Sedoheptulose 7-phosphate + D-Glyceraldehyde 3-phosphate. Sedoheptulose 7-phosphate + D-Glyceraldehyde 3-phosphate <=> D-Ribose 5-phosphate + D-Xylulose 5-phosphate (R01641, EC 2.2.1.1). Catalysed by transketolase: TKT (135182503).
7. Sedoheptulose 7-phosphate + D-Glyceraldehyde 3-phosphate <=> D-Erythrose 4-phosphate + D-Fructose 6-phosphate (R08575, EC 2.2.1.2). Catalysed by transaldolase: TALDO1 (135185981).
8. D-Erythrose 4-phosphate + D-Xylulose 5-phosphate <=> D-Fructose 6-phosphate + D-Glyceraldehyde 3-phosphate. D-Fructose 6-phosphate + D-Glyceraldehyde 3-phosphate <=> D-Erythrose 4-phosphate + D-Xylulose 5-phosphate (R01067, EC 2.2.1.1). Catalysed by transketolase: TKT.
9. D-Fructose 6-phosphate <=> alpha-D-Glucose 6-phosphate. Reaction R13199 (GPI), as in step 2 of module M00001.
10. alpha-D-Glucose 6-phosphate <=> beta-D-Glucose 6-phosphate (R02739, EC 5.3.1.9). Catalysed by glucose-6-phosphate isomerase: GPI.

Citrate cycle (TCA cycle, Krebs cycle) (module M00009, complete in this genome):
1. Acetyl-CoA + Oxaloacetate <=> Citrate. Citrate + CoA <=> Acetyl-CoA + H2O + Oxaloacetate (R00351, EC 2.3.3.1). Catalysed by citrate synthase: CS (135173945).
2. Citrate => Isocitrate. Citrate <=> cis-Aconitate + H2O (R01325, EC 4.2.1.3). Catalysed by aconitate hydratase: ACO1 (135173252), ACO2 (135181783). Then: Isocitrate <=> cis-Aconitate + H2O (R01900, EC 4.2.1.3). Catalysed by aconitate hydratase: ACO1, ACO2. Alternatively: Citrate <=> Isocitrate (R01324, EC 4.2.1.3). Catalysed by aconitate hydratase: ACO1, ACO2.
3. Isocitrate => 2-Oxoglutarate. Isocitrate + NADP+ <=> Oxalosuccinate + NADPH + H+ (R01899, EC 1.1.1.42). Catalysed by isocitrate dehydrogenase: IDH2 (135183059), IDH1 (135185123). Then: Oxalosuccinate <=> 2-Oxoglutarate + CO2 (R00268, EC 1.1.1.42). Catalysed by isocitrate dehydrogenase: IDH2, IDH1. Alternatively: Isocitrate + NADP+ <=> 2-Oxoglutarate + CO2 + NADPH + H+ (R00267, EC 1.1.1.42). Catalysed by isocitrate dehydrogenase: IDH2, IDH1. Alternatively: Isocitrate + NAD+ <=> 2-Oxoglutarate + CO2 + NADH + H+ (R00709, EC 1.1.1.41). Catalysed by isocitrate dehydrogenase (NAD+): IDH3B (135179444), IDH3A (135182857).
4. 2-Oxoglutarate + Enzyme N6-(lipoyl)lysine => [Dihydrolipoyllysine-residue succinyltransferase] S-succinyldihydrolipoyllysine. 2-Oxoglutarate + Thiamin diphosphate <=> 3-Carboxy-1-hydroxypropyl-ThPP + CO2 (R00621, EC 1.2.4.2). Catalysed by 2-oxoglutarate dehydrogenase E1 component: OGDHL (135176342), OGDH (135192490). Then: 3-Carboxy-1-hydroxypropyl-ThPP + Enzyme N6-(lipoyl)lysine <=> [Dihydrolipoyllysine-residue succinyltransferase] S-succinyldihydrolipoyllysine + Thiamin diphosphate (R03316, EC 1.2.4.2). Catalysed by 2-oxoglutarate dehydrogenase E1 component: OGDHL, OGDH. Alternatively: 2-Oxoglutarate + Enzyme N6-(lipoyl)lysine <=> [Dihydrolipoyllysine-residue succinyltransferase] S-succinyldihydrolipoyllysine + CO2 (R01700, EC 1.2.4.2). Catalysed by 2-oxoglutarate dehydrogenase E1 component: OGDHL, OGDH.
5. [Dihydrolipoyllysine-residue succinyltransferase] S-succinyldihydrolipoyllysine => Succinyl-CoA + Enzyme N6-(dihydrolipoyl)lysine. Succinyl-CoA + Enzyme N6-(dihydrolipoyl)lysine <=> CoA + [Dihydrolipoyllysine-residue succinyltransferase] S-succinyldihydrolipoyllysine (R02570, EC 2.3.1.61). Catalysed by 2-oxoglutarate dehydrogenase E2 component (dihydrolipoamide succinyltransferase): DLST (135178681).
6. Enzyme N6-(dihydrolipoyl)lysine => Enzyme N6-(lipoyl)lysine. Enzyme N6-(dihydrolipoyl)lysine + NAD+ <=> Enzyme N6-(lipoyl)lysine + NADH + H+ (R07618, EC 1.8.1.4). Catalysed by dihydrolipoyl dehydrogenase: DLD (135174868).
7. Succinyl-CoA <=> Succinate. GTP + Succinate + CoA <=> GDP + Orthophosphate + Succinyl-CoA (R00432, EC 6.2.1.4). Catalysed by succinyl-CoA synthetase alpha subunit: SUCLG1 (135179638), 135179813; succinyl-CoA synthetase beta subunit: SUCLG2 (135182656), SUCLA2 (135192426). Alternatively: ITP + Succinate + CoA <=> IDP + Orthophosphate + Succinyl-CoA (R00727, EC 6.2.1.4). Catalysed by succinyl-CoA synthetase alpha subunit: SUCLG1, 135179813; succinyl-CoA synthetase beta subunit: SUCLG2, SUCLA2.
8. Succinate <=> Fumarate. Quinone + Succinate <=> Hydroquinone + Fumarate (R02164, EC 1.3.5.1). Catalysed by succinate dehydrogenase (ubiquinone) flavoprotein subunit: SDHA (135178795); succinate dehydrogenase (ubiquinone) iron-sulfur subunit: SDHB (135190539); succinate dehydrogenase (ubiquinone) cytochrome b560 subunit: SDHC (135192693); succinate dehydrogenase (ubiquinone) membrane anchor subunit: SDHD (135191133).
9. Fumarate <=> (S)-Malate. (S)-Malate <=> Fumarate + H2O (R01082, EC 4.2.1.2). Catalysed by fumarate hydratase, class II: FH (135178790).
10. (S)-Malate <=> Oxaloacetate. (S)-Malate + NAD+ <=> Oxaloacetate + NADH + H+ (R00342, EC 1.1.1.37). Catalysed by malate dehydrogenase: MDH1 (135176877); malate dehydrogenase: MDH2 (135187441).

Glycine cleavage system (module M00621, complete in this genome):
1. Glycine + Lipoylprotein <=> [Protein]-S8-aminomethyldihydrolipoyllysine + CO2 (R03425, EC 1.4.4.2). Catalysed by glycine cleavage system P protein (glycine dehydrogenase): GLDC (135173512).
2. [Protein]-S8-aminomethyldihydrolipoyllysine + Tetrahydrofolate <=> Dihydrolipoylprotein + 5,10-Methylenetetrahydrofolate + Ammonia (R04125, EC 2.1.2.10). Catalysed by glycine cleavage system T protein (aminomethyltransferase): AMT (135182381).
3. Dihydrolipoylprotein => Lipoylprotein. Dihydrolipoylprotein + NAD+ <=> Lipoylprotein + NADH + H+ (R03815, EC 1.8.1.4). Catalysed by dihydrolipoyl dehydrogenase: DLD.
4. From the substrate of step 2: Glycine + Tetrahydrofolate => Ammonia + 5,10-Methylenetetrahydrofolate. Glycine + Tetrahydrofolate + NAD+ <=> 5,10-Methylenetetrahydrofolate + Ammonia + CO2 + NADH + H+ (R01221, EC 1.4.1.27). Catalysed by glycine cleavage system P protein (glycine dehydrogenase): GLDC; dihydrolipoyl dehydrogenase: DLD; glycine cleavage system T protein (aminomethyltransferase): AMT; glycine cleavage system H protein: GCSH (135184334).

Serine biosynthesis, glycerate-3P => serine (module M00020, complete in this genome):
1. 3-Phospho-D-glycerate => 3-Phosphonooxypyruvate. 3-Phospho-D-glycerate + NAD+ <=> 3-Phosphonooxypyruvate + NADH + H+ (R01513, EC 1.1.1.95). Catalysed by D-3-phosphoglycerate dehydrogenase / 2-oxoglutarate reductase: PHGDH (135177361).
2. 3-Phosphonooxypyruvate => O-Phospho-L-serine. O-Phospho-L-serine + 2-Oxoglutarate <=> 3-Phosphonooxypyruvate + L-Glutamate (R04173, EC 2.6.1.52). Catalysed by phosphoserine aminotransferase: PSAT1 (135173457).
3. O-Phospho-L-serine => L-Serine. O-Phospho-L-serine + H2O <=> L-Serine + Orthophosphate (R00582, EC 3.1.3.3). Catalysed by phosphoserine phosphatase: PSPH (135187292).

Propanoyl-CoA metabolism, propanoyl-CoA => succinyl-CoA (module M00741, complete in this genome):
1. Propanoyl-CoA => (S)-Methylmalonyl-CoA. ATP + Propanoyl-CoA + HCO3- <=> ADP + Orthophosphate + (S)-Methylmalonyl-CoA (R01859, EC 6.4.1.3). Catalysed by propionyl-CoA carboxylase alpha subunit: PCCA (135175545); propionyl-CoA carboxylase beta subunit: PCCB (135187030).
2. (S)-Methylmalonyl-CoA => (R)-Methylmalonyl-CoA. (R)-Methylmalonyl-CoA <=> (S)-Methylmalonyl-CoA (R02765, EC 5.1.99.1). Catalysed by methylmalonyl-CoA/ethylmalonyl-CoA epimerase: MCEE (135182893).
3. (R)-Methylmalonyl-CoA <=> Succinyl-CoA (R00833, EC 5.4.99.2). Catalysed by methylmalonyl-CoA mutase: MMUT (135176645).

Photorespiration (module M00532, partly present):
1. D-Ribulose 1,5-bisphosphate => 2-Phosphoglycolate + 3-Phospho-D-glycerate. Reaction R03140.
2. 2-Phosphoglycolate => Glycolate. 2-Phosphoglycolate + H2O <=> Glycolate + Orthophosphate (R01334, EC 3.1.3.18). Catalysed by phosphoglycolate phosphatase: PGP (135180741).
3. Glycolate + Oxygen <=> Glyoxylate + Hydrogen peroxide (R00475, EC 1.1.3.15). Catalysed by (S)-2-hydroxy-acid oxidase: HAO2 (135175187), HAO1 (135177121).
4. Hydrogen peroxide => Oxygen. 2 Hydrogen peroxide <=> Oxygen + 2 H2O (R00009, EC 1.11.1.6). Catalysed by catalase: CAT (135186070).
5. From the product of step 3: Glyoxylate + L-Glutamate => 2-Oxoglutarate + Glycine. Glycine + 2-Oxoglutarate <=> Glyoxylate + L-Glutamate (R00372, EC 2.6.1.44). Catalysed by alanine-glyoxylate transaminase / (R)-3-amino-2-methylpropionate-pyruvate transaminase: AGXT2 (135193098); alanine-glyoxylate transaminase / serine-glyoxylate transaminase / serine-pyruvate transaminase: AGXT (135187191).
  Alternative to step 5: Glyoxylate => Glycine. L-Alanine + Glyoxylate <=> Pyruvate + Glycine (R00369, EC 2.6.1.44). Catalysed by alanine-glyoxylate transaminase / (R)-3-amino-2-methylpropionate-pyruvate transaminase: AGXT2; alanine-glyoxylate transaminase / serine-glyoxylate transaminase / serine-pyruvate transaminase: AGXT.
6. Glycine => L-Serine. 5,10-Methylenetetrahydrofolate + Glycine + H2O <=> Tetrahydrofolate + L-Serine (R00945, EC 2.1.2.1). Catalysed by glycine hydroxymethyltransferase: SHMT2 (135174289), SHMT1 (135180794).
7. L-Serine + Glyoxylate <=> Hydroxypyruvate + Glycine (R00588, EC 2.6.1.45). Catalysed by alanine-glyoxylate transaminase / serine-glyoxylate transaminase / serine-pyruvate transaminase: AGXT.
8. Hydroxypyruvate => D-Glycerate. Reaction R01388 or R01392.
9. D-Glycerate => 3-Phospho-D-glycerate. Reaction R01514.
10. From the product of step 7: Glycine => Ammonia. Reaction R01221 (GLDC, DLD, AMT, GCSH), as in step 4 of module M00621.

Malonate semialdehyde pathway, propanoyl-CoA => acetyl-CoA (module M00013, partly present):
1. Propanoyl-CoA => Propenoyl-CoA. Electron-transferring flavoprotein + Propanoyl-CoA <=> Reduced electron-transferring flavoprotein + Propenoyl-CoA (R04432, EC 1.3.8.1). Catalysed by butyryl-CoA dehydrogenase: ACADS (135189027). Alternatively: Propanoyl-CoA + Oxygen <=> Propenoyl-CoA + Hydrogen peroxide (R12356, EC 1.3.3.6). Catalysed by acyl-CoA oxidase: ACOX1 (135179320), ACOX3 (135179614).
2. Propenoyl-CoA => 3-Hydroxypropionyl-CoA. 3-Hydroxypropionyl-CoA <=> Propenoyl-CoA + H2O (R03045, EC 4.2.1.17). Catalysed by enoyl-CoA hydratase: ECHS1 (135176176).
3. 3-Hydroxypropionyl-CoA => 3-Hydroxypropanoate. 3-Hydroxypropanoate + CoA <=> 3-Hydroxypropionyl-CoA + H2O (R03158, EC 3.1.2.4). Catalysed by 3-hydroxyisobutyryl-CoA hydrolase: HIBCH (135183053).
4. 3-Hydroxypropanoate => 3-Oxopropanoate. Reaction R01608.
5. 3-Oxopropanoate => Acetyl-CoA. 3-Oxopropanoate + CoA + NAD+ <=> Acetyl-CoA + CO2 + NADH + H+ (R00705, EC 1.2.1.18, 1.2.1.27). Catalysed by malonate-semialdehyde dehydrogenase (acetylating) / methylmalonate-semialdehyde dehydrogenase: ALDH6A1 (135178445). Alternatively: 3-Oxopropanoate + CoA + NADP+ <=> Acetyl-CoA + CO2 + NADPH + H+ (R00706, EC 1.2.1.18). Catalysed by malonate-semialdehyde dehydrogenase (acetylating) / methylmalonate-semialdehyde dehydrogenase: ALDH6A1.

Further reactions:
  Crotonoyl-CoA <=> (S)-3-Hydroxybutanoyl-CoA. (S)-3-Hydroxybutanoyl-CoA <=> Crotonoyl-CoA + H2O (R03026, EC 4.2.1.17). Catalysed by enoyl-CoA hydratase: ECHS1.
  Acetoacetyl-CoA <=> Acetyl-CoA. 2 Acetyl-CoA <=> CoA + Acetoacetyl-CoA (R00238, EC 2.3.1.9). Catalysed by acetyl-CoA C-acetyltransferase: ACAT2 (135183349), ACAT1 (135190153).
  (2S)-Ethylmalonyl-CoA <=> (2R)-Ethylmalonyl-CoA (R09979, EC 5.1.99.1). Catalysed by methylmalonyl-CoA/ethylmalonyl-CoA epimerase: MCEE.
  D-Erythrose 4-phosphate + Glycerone phosphate => Sedoheptulose 1,7-bisphosphate. Sedoheptulose 1,7-bisphosphate <=> Glycerone phosphate + D-Erythrose 4-phosphate (R01829, EC 4.1.2.13). Catalysed by fructose-bisphosphate aldolase, class I: 135174015, ALDOC, ALDOB.
  D-Glycerate => 2-Phospho-D-glycerate. D-Glycerate + ATP <=> 2-Phospho-D-glycerate + ADP (R08572, EC 2.7.1.165). Catalysed by glycerate 2-kinase: GLYCTK (135182466).
  Oxaloacetate <=> L-Aspartate. L-Aspartate + 2-Oxoglutarate <=> Oxaloacetate + L-Glutamate (R00355, EC 2.6.1.1). Catalysed by aspartate aminotransferase, cytoplasmic: GOT1 (135176036); aspartate aminotransferase, mitochondrial: GOT2 (135184628).
  (S)-Malate <=> Pyruvate. (S)-Malate + NAD+ <=> Pyruvate + CO2 + NADH + H+ (R00214, EC 1.1.1.38). Catalysed by malate dehydrogenase (oxaloacetate-decarboxylating): ME2 (135193193).
  Acetate => Acetyl-CoA. ATP + Acetate + CoA <=> AMP + Diphosphate + Acetyl-CoA (R00235, EC 6.2.1.1). Catalysed by acetyl-CoA synthetase: ACSS1 (135186451), ACSS2 (135188084).
  Glycerone => Glycerone phosphate. ATP + Glycerone <=> ADP + Glycerone phosphate (R01011, EC 2.7.1.29). Catalysed by triose/dihydroxyacetone kinase / FAD-AMP lyase (cyclizing): TKFC (135186000).
  (S)-Malate <=> Pyruvate + CO2. (S)-Malate + NADP+ <=> Pyruvate + CO2 + NADPH + H+ (R00216, EC 1.1.1.40). Catalysed by malate dehydrogenase (oxaloacetate-decarboxylating)(NADP+): ME1 (135189176), ME3 (135189349).
  D-Ribose 5-phosphate <=> 5-Phospho-alpha-D-ribose 1-diphosphate. ATP + D-Ribose 5-phosphate <=> AMP + 5-Phospho-alpha-D-ribose 1-diphosphate (R01049, EC 2.7.6.1). Catalysed by ribose-phosphate pyrophosphokinase: PRPS2 (135175637), PRPS1 (135184101).
  2-Oxoglutarate <=> L-Glutamate. L-Glutamate + NADP+ + H2O <=> 2-Oxoglutarate + Ammonia + NADPH + H+ (R00248, EC 1.4.1.3). Catalysed by glutamate dehydrogenase (NAD(P)+): GLUD1 (135176236).
  Pyruvate => Acetyl-CoA. Pyruvate + CoA + NAD+ <=> Acetyl-CoA + CO2 + NADH + H+ (R00209, EC 1.2.1.104). Catalysed by pyruvate dehydrogenase E1 component subunit alpha: PDHA1 (135179920); pyruvate dehydrogenase E1 component subunit beta: PDHB (135182623); dihydrolipoyl dehydrogenase: DLD; pyruvate dehydrogenase E2 component (dihydrolipoyllysine-residue acetyltransferase): DLAT (135191074).
  Butanoyl-CoA => Crotonoyl-CoA. Butanoyl-CoA + FAD <=> FADH2 + Crotonoyl-CoA (R01175, EC 1.3.3.6, 1.3.8.1). Catalysed by acyl-CoA oxidase: ACOX1, ACOX3; butyryl-CoA dehydrogenase: ACADS.
  2-Oxoglutarate => Succinyl-CoA. 2-Oxoglutarate + CoA + NAD+ <=> Succinyl-CoA + CO2 + NADH + H+ (R08549, EC 1.2.1.105). Catalysed by 2-oxoglutarate dehydrogenase E1 component: OGDHL, OGDH; dihydrolipoyl dehydrogenase: DLD; 2-oxoglutarate dehydrogenase E2 component (dihydrolipoamide succinyltransferase): DLST.
  alpha-D-Glucose 6-phosphate <=> beta-D-Fructose 6-phosphate (R02740, EC 5.3.1.9). Catalysed by glucose-6-phosphate isomerase: GPI.
  L-Serine => Ammonia + Pyruvate. L-Serine <=> Pyruvate + Ammonia (R00220, EC 4.3.1.17, 4.3.1.19). Catalysed by threonine dehydratase: 135176365; L-serine/L-threonine ammonia-lyase: SDSL (135188760).
  Ammonia => Carbamoyl phosphate. 2 ATP + Ammonia + CO2 + H2O <=> 2 ADP + Orthophosphate + Carbamoyl phosphate (R00149, EC 6.3.4.16). Catalysed by carbamoyl-phosphate synthase (ammonia): CPS1 (135186284).
  D-Gluconic acid => 6-Phospho-D-gluconate. ATP + D-Gluconic acid <=> ADP + 6-Phospho-D-gluconate (R01737, EC 2.7.1.12). Catalysed by gluconokinase: IDNK (135173542).
  Formaldehyde => Formate. S-Formylglutathione + H2O <=> Formate + Glutathione (R00527, EC 3.1.2.12). Catalysed by S-formylglutathione hydrolase: ESD (135192389).
  Formaldehyde => Formate. S-(Hydroxymethyl)glutathione + NAD+ <=> S-Formylglutathione + NADH + H+ (R06983, EC 1.1.1.284). Catalysed by S-(hydroxymethyl)glutathione dehydrogenase / alcohol dehydrogenase: 135177969.
  D-Glucono-1,5-lactone => D-Gluconic acid. D-Glucono-1,5-lactone + H2O <=> D-Gluconic acid (R01519, EC 3.1.1.17). Catalysed by gluconolactonase: 135175679.

Modules complete in this genome:
  Serine biosynthesis, glycerate-3P => serine (M00020)
  Citrate cycle, first carbon oxidation, oxaloacetate => 2-oxoglutarate (M00010)
  Citrate cycle, second carbon oxidation, 2-oxoglutarate => oxaloacetate (M00011)
  Glycolysis, core module involving three-carbon compounds (M00002)
  Pentose phosphate pathway (Pentose phosphate cycle) (M00004)
  PRPP biosynthesis, ribose-5P => PRPP (M00005)
  Pentose phosphate pathway, oxidative phase, glucose-6P => ribulose-5P (M00006)
  Glycolysis (Embden-Meyerhof pathway), glucose => pyruvate (M00001)
  Pentose phosphate pathway, non-oxidative phase, fructose-6P => ribose-5P (M00007)
  Citrate cycle (TCA cycle, Krebs cycle) (M00009)
  Propanoyl-CoA metabolism, propanoyl-CoA => succinyl-CoA (M00741)
  Glycine cleavage system (M00621)
  Pyruvate oxidation, pyruvate => acetyl-CoA (M00307)
